One subsystem of Pantoea.dispersa_5_model (LanCong07/maize), a genome-scale metabolic model of Pantoea dispersa: 1 reaction.
The model file names no subsystems; reactions are grouped by the subsystem or pathway that their identifiers have in BiGG, VMH, KEGG or MetaCyc, so a group may be only a fragment of its pathway.

Boundary reactions, cytosol, both ways: Nitrite.

Subsystem: Channel-type facilitator